Andres (Talon-Jost/SynCom): N-hydroxy-L-pipecolate biosynthesis
Organism: an organism or community that the file does not name
4 reactions and 1 gene.

- 2 H+ + NADH + 1-Pyrroline-2-carboxylate => NAD + L-Proline in the cytosol. L-proline:NAD+ 2-oxidoreductase (EC 1.5.1.49, 1.5.1.1), encoded by gnl_DSMZ_unitig_0_quiver_consensus_2376510_2377358.
- 2 H+ + NADPH + 1-Pyrroline-2-carboxylate => NADP + L-Proline in the cytosol. L-proline:NADP+ 2-oxidoreductase (EC 1.5.1.49, 1.5.1.1), encoded by gnl_DSMZ_unitig_0_quiver_consensus_2376510_2377358.
- NAD + L-Pipecolate => 2 H+ + NADH + delta1-Piperideine-2-carboxylate in the cytosol. L-Pipecolate:NAD+ 2-oxidoreductase (EC 1.5.1.49, 1.5.1.1), encoded by gnl_DSMZ_unitig_0_quiver_consensus_2376510_2377358.
- NADP + L-Pipecolate => 2 H+ + NADPH + delta1-Piperideine-2-carboxylate in the cytosol. L-Pipecolate:NADP+ 2-oxidoreductase (EC 1.5.1.49, 1.5.1.1), encoded by gnl_DSMZ_unitig_0_quiver_consensus_2376510_2377358.